Cardiolipin Biosynthesis CL(i-14:0/i-14:0/a-13:0/i-18:0)[rac] (PW402230)

Organism: Homo sapiens
Category: Metabolic

Summary
Cardiolipin (CL) is an important component of the inner mitochondrial membrane where it constitutes about 20% of the total lipid composition. It is essential for the optimal function of numerous enzymes that are involved in mitochondrial energy metabolism (Wikipedia). Cardiolipin biosynthesis occurs mainly in the mitochondria, but there also exists an alternative synthesis route for CDP-diacylglycerol that takes place in the endoplasmic reticulum. This second route may supplement this pathway. All membrane-localized enzymes are coloured dark green in the image. First, dihydroxyacetone phosphate (or glycerone phosphate) from glycolysis is used by the cytosolic enzyme glycerol-3-phosphate dehydrogenase [NAD(+)] to synthesize sn-glycerol 3-phosphate. Second, the mitochondrial outer membrane enzyme glycerol-3-phosphate acyltransferase esterifies an acyl-group to the sn-1 position of sn-glycerol 3-phosphate to form 1-acyl-sn-glycerol 3-phosphate (lysophosphatidic acid or LPA). Third, the enzyme 1-acyl-sn-glycerol-3-phosphate acyltransferase converts LPA into phosphatidic acid (PA or 1,2-diacyl-sn-glycerol 3-phosphate) by esterifying an acyl-group to the sn-2 position of the glycerol backbone. PA is then transferred to the inner mitochondrial membrane to continue cardiolipin synthesis. Fourth, magnesium-dependent phosphatidate cytidylyltransferase catalyzes the conversion of PA into CDP-diacylglycerol. Fifth, CDP-diacylglycerol--glycerol-3-phosphate 3-phosphatidyltransferase synthesizes phosphatidylglycerophosphate (PGP). Sixth, phosphatidylglycerophosphatase and protein-tyrosine phosphatase dephosphorylates PGP to form phosphatidylglycerol (PG). Last, cardiolipin synthase catalyzes the synthesis of cardiolipin by transferring a phosphatidyl group from a second CDP-diacylglycerol to PG. It requires a divalent metal cation cofactor.

Reactions among these elements
1. Dihydroxyacetone phosphate + NADH => Glycerol 3-phosphate + NAD; enzyme: Glycerol-3-phosphate dehydrogenase [NAD(+)], cytoplasmic (GPD1)
2. Isotetradecanoyl-CoA + Glycerol 3-phosphate => Coenzyme A + LysoPA(i-14:0/0:0); enzyme: Glycerol-3-phosphate acyltransferase (GPAM)
3. LysoPA(i-14:0/0:0) + Isotetradecanoyl-CoA => PA(i-14:0/i-14:0) + Coenzyme A; enzyme: 1-Acyl-sn-glycerol-3-phosphate acyltransferase epsilon (AGPAT5)
4. Cytidine triphosphate + PA(i-14:0/i-14:0) => Pyrophosphate + CDP-DG(i-14:0/i-14:0); enzyme: Phosphatidate cytidylyltransferase 2 (CDS2)
5. CDP-DG(i-14:0/i-14:0) + Glycerol 3-phosphate => PGP(i-14:0/i-14:0) + Cytidine monophosphate; enzyme: CDP-diacylglycerol--glycerol-3-phosphate 3-phosphatidyltransferase, mitochondrial (PGS1)

Proteins
Glycerol-3-phosphate dehydrogenase [NAD(+)], cytoplasmic (GPD1, P21695); 1-Acyl-sn-glycerol-3-phosphate acyltransferase epsilon (AGPAT5, Q9NUQ2); Phosphatidate cytidylyltransferase 2 (CDS2, O95674); CDP-diacylglycerol--glycerol-3-phosphate 3-phosphatidyltransferase, mitochondrial (PGS1, Q32NB8); Phosphatidylglycerophosphatase and protein-tyrosine phosphatase 1 (PTPMT1, Q8WUK0); Cardiolipin synthase (CRLS1, Q9UJA2); Glycerol-3-phosphate acyltransferase

Genes in the diagram
GPAM

Metabolites
CDP-DG(a-13:0/i-18:0); CDP-DG(i-14:0/i-14:0); Coenzyme A; Cytidine monophosphate; Cytidine triphosphate; Dihydroxyacetone phosphate; Glycerol 3-phosphate; Hydrogen Ion; Isotetradecanoyl-CoA; LysoPA(i-14:0/0:0); NAD; NADH; PA(i-14:0/i-14:0); PG(16:0/16:0); PGP(i-14:0/i-14:0); Phosphate; Pyrophosphate; Water

References
PMID 16678169, PMID 21173190, PMID 22409430, PMID 16460752